One subsystem of output_pathwaytools_IAI1 (PaulineGHG/aucomana), a genome-scale metabolic model of an organism or community that the file does not name: 6 reactions and 9 genes.

reaction | equation | compartment | EC | gene rule | PMID
bifunctional aconitate hydratase 2 and 2-methylisocitrate dehydratase | citrate ⇌ cis-aconitate + H2O | cytosol | - | (ECIAI1_0116) or (ECIAI1_1299) | -
cis-aconitate hydratase | cis-aconitate + H2O ⇌ D-threo-isocitrate | cytosol | - | (ECIAI1_0116) or (ECIAI1_1299) | -
isocitrate lyase | D-threo-isocitrate ⇌ succinate + glyoxylate | cytosol | - | ECIAI1_4235 | -
malate synthase G | glyoxylate + acetyl-CoA + H2O → H+ + (S)-malate + CoA | cytosol | - | (ECIAI1_4234) or (ECIAI1_3117) | -
malate dehydrogenase, (decarboxylating, NAD-requiring) (malic enzyme) | (S)-malate + NAD+ ⇌ oxaloacetate + NADH + H+ | cytosol | - | (ECIAI1_3378) or (ECIAI1_1483) | -
citrate synthase | acetyl-CoA + H2O + oxaloacetate → citrate + CoA + H+ | cytosol | - | (ECIAI1_0694) or (ECIAI1_0334) | -

Subsystem: glyoxylate cycle